One subsystem of AGORA2 Campylobacter coli 1961, a genome-scale metabolic model of Campylobacter coli 1961, version 2.01: 8 reactions and 7 genes.

1. D-Fructose 1-Phosphate D-Glyceraldehyde-3-Phosphate-Lyase, EC 4.1.2.13
   D-Fructose 1-phosphate ⇌ Dihydroxyacetone phosphate + D-Glyceraldehyde  (cytosol)
   Genes: CCO67_RS01715

2. L-fuculose 1-phosphate aldolase, EC 4.1.2.17
   L-Fuculose 1-phosphate ⇌ Dihydroxyacetone phosphate + (S)-lactaldehyde  (cytosol)

3. Triokinase, EC 2.7.1.28
   ATP + D-Glyceraldehyde → ADP + Glyceraldehyde 3-phosphate + H+  (cytosol)
   Genes: CCO67_RS08030

4. L-fucose isomerase, EC 5.3.1.25
   L-fucose ⇌ L-fuculose  (cytosol)

5. L-fuculokinase, EC 2.7.1.51
   ATP + L-fuculose → ADP + L-Fuculose 1-phosphate + H+  (cytosol)

6. Phosphomannomutase, EC 5.4.2.8
   D-Mannose 1-phosphate ⇌ D-Mannose 6-phosphate  (cytosol)
   Genes: CCO67_RS03990

7. salicylaldehyde:NAD+ oxidoreductase
   H2O + NAD+ + Salicylaldehyde ⇌ 2 H+ + NADH + Salicylic acid, o-Hydroxybenzoic acid  (cytosol)
   Genes: CCO67_RS05030 or FOC43_RS02545

8. xylose isomerase, EC 5.3.1.5
   D-glucose ⇌ D-Fructose  (cytosol)
   Genes: WP_002806430.1 or CCO67_RS02130

Genes: CCO67_RS01715, CCO67_RS03990, CCO67_RS05030, FOC43_RS02545, CCO67_RS08030, WP_002806430.1, CCO67_RS02130

Subsystem: Fructose and mannose metabolism